One subsystem of Path2Models BMID000000140348, a genome-scale metabolic model of Rickettsia bellii (strain OSU 85-389): 3 reactions and 3 genes.
The model assigns no subsystems; reactions are grouped by the KEGG pathway of their KEGG reaction, so a group may be only a fragment of its pathway. Arrows are two-way because the pipeline did not curate directions.

reaction | equation | compartment | EC | gene rule | PMID
Acetyl-CoA:acetyl-CoA C-acetyltransferase | CoA + acetoacetyl-CoA(4-) <=> 2 acetyl-CoA(4-) | intracellular | 2.3.1.16, 2.3.1.9 | A1I_07215 | -
2-Oxoadipate:lipoamde 2-oxidoreductase(decarboxylating and acceptor-succinylating) | 2 H(+) + 2-oxoadipate(2-) + Enzyme N6-(lipoyl)lysine <=> CO(2) + [Dihydrolipoyllysine-residue succinyltransferase] S-glutaryldihydrolipoyllysine | intracellular | 1.2.4.2 | A1I_01830 | -
Glutaryl-CoA:dihydrolipoamide S-succinyltransferase | dihydrolipoylprotein + glutaryl-CoA(5-) <=> CoA + [Dihydrolipoyllysine-residue succinyltransferase] S-glutaryldihydrolipoyllysine | intracellular | 2.3.1.61 | A1I_01835 | -

Genes: A1I_07215, A1I_01830, A1I_01835

Subsystem: Lysine degradation